# Metabolic pathways - Paramicrobacterium chengjingii (part 7 of 7)
KEGG pathway mchn01100
Organism: Paramicrobacterium chengjingii (Prokaryotes > Bacteria > Actinomycetota > Paramicrobacterium)
The steps and any description are KEGG's general ones. This genome's genes are matched to them by orthology.

[Further reactions]
  sn-Glycerol 3-phosphate <=> Glycerone phosphate. sn-Glycerol 3-phosphate + NADP+ <=> Glycerone phosphate + NADPH + H+ (R00844, EC 1.1.1.94). Catalysed by glycerol-3-phosphate dehydrogenase (NAD(P)+): HCR76_07045.
  sn-Glycerol 3-phosphate <=> Glycerol. ATP + Glycerol <=> ADP + sn-Glycerol 3-phosphate (R00847, EC 2.7.1.30). Catalysed by glycerol kinase: glpK (HCR76_04390).
  sn-Glycerol 3-phosphate <=> Glycerone phosphate. sn-Glycerol 3-phosphate + FAD <=> Glycerone phosphate + FADH2 (R00848, EC 1.1.5.3). Catalysed by glycerol-3-phosphate dehydrogenase: HCR76_03785, HCR76_04380.
  1,2-Diacyl-sn-glycerol <=> Phosphatidate. ATP + 1,2-Diacyl-sn-glycerol <=> ADP + Phosphatidate (R02240, EC 2.7.1.107). Catalysed by diacylglycerol kinase (ATP): HCR76_06990.
  N-Acetyl-D-glucosamine 6-phosphate <=> D-Glucosamine 6-phosphate. N-Acetyl-D-glucosamine 6-phosphate + H2O <=> D-Glucosamine 6-phosphate + Acetate (R02059, EC 3.5.1.25). Catalysed by N-acetylglucosamine-6-phosphate deacetylase: nagA (HCR76_04145).
  N-Acetyl-D-glucosamine 6-phosphate <=> N-Acetyl-D-mannosamine 6-phosphate (R02087, EC 5.1.3.9). Catalysed by N-acylglucosamine-6-phosphate 2-epimerase: HCR76_15370, HCR76_16965.
  N-Acetyl-D-glucosamine 6-phosphate <=> N-Acetylmuramic acid 6-phosphate. (R)-Lactate + N-Acetyl-D-glucosamine 6-phosphate <=> N-Acetylmuramic acid 6-phosphate + H2O (R08555, EC 4.2.1.126). Catalysed by N-acetylmuramic acid 6-phosphate etherase: murQ (HCR76_02645).
  Lactosylceramide <=> Globotriaosylceramide. H2O + Globotriaosylceramide <=> D-Galactose + Lactosylceramide (R05961, EC 3.2.1.22). Catalysed by alpha-galactosidase: melA.
  Globotriaosylceramide <=> Globoside. H2O + Globoside <=> N-Acetyl-D-galactosamine + Globotriaosylceramide (R05963, EC 3.2.1.52). Catalysed by hexosaminidase: HCR76_02650, HCR76_04195, HCR76_12120.
  GM3 <=> GM2. GM2 + H2O <=> GM3 + N-Acetyl-D-galactosamine (R06004, EC 3.2.1.52). Catalysed by hexosaminidase: HCR76_02650, HCR76_04195, HCR76_12120.
  CDP-diacylglycerol <=> Phosphatidylglycerophosphate. CDP-diacylglycerol + sn-Glycerol 3-phosphate <=> CMP + Phosphatidylglycerophosphate (R01801, EC 2.7.8.5). Catalysed by CDP-diacylglycerol---glycerol-3-phosphate 3-phosphatidyltransferase: pgsA (HCR76_09705).
  CDP-diacylglycerol + Phosphatidylglycerol <=> Cardiolipin. Phosphatidylglycerol + CDP-diacylglycerol <=> Cardiolipin + CMP (R02030, EC 2.7.8.41). Catalysed by cardiolipin synthase (CMP-forming): HCR76_07420.
  Cardiolipin <=> Phosphatidylglycerol. 2 Phosphatidylglycerol <=> Cardiolipin + Glycerol (R07390, EC 2.7.8.-). Catalysed by cardiolipin synthase A/B: cls (HCR76_12350).
  D-Glucose 6-phosphate <=> D-Glucose. ATP + D-Glucose <=> ADP + D-Glucose 6-phosphate (R00299, EC 2.7.1.2). Catalysed by glucokinase: HCR76_04165, HCR76_07465.
  D-Glucose 6-phosphate <=> D-Fructose 6-phosphate (R00771, EC 5.3.1.9). Catalysed by glucose-6-phosphate isomerase: HCR76_07980.
  Lactosylceramide <=> Glucosylceramide. Lactosylceramide + H2O <=> Glucosylceramide + D-Galactose (R03355, EC 3.2.1.23). Catalysed by beta-galactosidase: HCR76_13870.
  Lactosylceramide sulfate <=> Gangliotriaosylceramide-II3 sulfate. Gangliotriaosylceramide-II3 sulfate + H2O <=> Lactosylceramide sulfate + N-Acetyl-D-galactosamine (R12963, EC 3.2.1.52). Catalysed by hexosaminidase: HCR76_02650, HCR76_04195, HCR76_12120.
  Glutathione <=> Cys-Gly. Glutathione + H2O <=> Cys-Gly + L-Glutamate (R00494, EC 3.4.19.13). Catalysed by gamma-glutamyltranspeptidase / glutathione hydrolase: HCR76_15715.
  Cys-Gly <=> Glycine + L-Cysteine. Cys-Gly + H2O <=> L-Cysteine + Glycine (R00899, EC 3.4.11.1, 3.4.11.2). Catalysed by leucyl aminopeptidase: HCR76_08595; aminopeptidase N: pepN (HCR76_09185), pepN (HCR76_14605).
  Glutathione <=> (5-L-Glutamyl)-L-amino acid. Glutathione + L-Amino acid <=> Cys-Gly + (5-L-Glutamyl)-L-amino acid (R01262, EC 2.3.2.2). Catalysed by gamma-glutamyltranspeptidase / glutathione hydrolase: HCR76_15715.
  R-S-Glutathione <=> R-S-Cysteinylglycine. R-S-Glutathione + H2O <=> R-S-Cysteinylglycine + L-Glutamate (R03916, EC 2.3.2.2). Catalysed by gamma-glutamyltranspeptidase / glutathione hydrolase: HCR76_15715.
  R-S-Cysteinylglycine <=> S-Substituted L-cysteine. R-S-Cysteinylglycine + H2O <=> S-Substituted L-cysteine + Glycine (R04951, EC 3.4.11.1, 3.4.11.2). Catalysed by leucyl aminopeptidase: HCR76_08595; aminopeptidase N: pepN.
  Nitroalkane <=> Nitrite. Ethylnitronate + Oxygen + Reduced FMN <=> Acetaldehyde + Nitrite + FMN + H2O (R00025, EC 1.13.12.16). Catalysed by nitronate monooxygenase: HCR76_09490.
  Peptide <=> L-Proline. Peptide + H2O <=> L-Proline + Peptide (R00135, EC 3.4.11.5). Catalysed by proline iminopeptidase: pip (HCR76_12545).
  4-Hydroxy-2-oxoglutarate <=> Glyoxylate. 4-Hydroxy-2-oxoglutarate <=> Pyruvate + Glyoxylate (R00470, EC 4.1.3.42). Catalysed by 2-dehydro-3-deoxyphosphogluconate aldolase / (4S)-4-hydroxy-2-oxoglutarate aldolase: HCR76_14245.
  Nitrile <=> Ammonia. Nitrile + 2 H2O <=> Carboxylate + Ammonia (R00540, EC 3.5.5.1). Catalysed by nitrilase: HCR76_05765.
  ITP <=> IMP. ITP + H2O <=> IMP + Diphosphate (R00720, EC 3.6.1.66). Catalysed by XTP/dITP diphosphohydrolase: rdgB.
  ITP <=> IDP. ATP + IDP <=> ADP + ITP (R00722, EC 2.7.4.6). Catalysed by nucleoside-diphosphate kinase: ndk.
  Ethanol <=> Acetaldehyde. Ethanol + NADP+ <=> Acetaldehyde + NADPH + H+ (R00746, EC 1.1.1.2). Catalysed by alcohol dehydrogenase (NADP+): HCR76_01700.
  Mannitol <=> D-Fructose. Mannitol + NAD+ <=> D-Fructose + NADH + H+ (R00868, EC 1.1.1.67). Catalysed by mannitol 2-dehydrogenase: HCR76_15640.
  D-Sorbitol <=> D-Fructose. D-Sorbitol + NAD+ <=> D-Fructose + NADH + H+ (R00875, EC 1.1.1.14). Catalysed by L-iditol 2-dehydrogenase: HCR76_02015.
  Dolichyl phosphate D-mannose <=> GDP-mannose + Dolichyl phosphate. GDP-mannose + Dolichyl phosphate <=> GDP + Dolichyl phosphate D-mannose (R01009, EC 2.4.1.83). Catalysed by dolichol-phosphate mannosyltransferase: HCR76_01910.
  D-Ribose <=> D-Ribose 5-phosphate. ATP + D-Ribose <=> ADP + D-Ribose 5-phosphate (R01051, EC 2.7.1.15). Catalysed by ribokinase: HCR76_15605, HCR76_16475.
  O-Acetyl-L-homoserine <=> L-Homocysteine. O-Acetyl-L-homoserine + Hydrogen sulfide <=> L-Homocysteine + Acetate (R01287, EC 2.5.1.49). Catalysed by O-acetylhomoserine (thiol)-lyase: HCR76_05185, HCR76_10485.
  D-Xylose <=> D-Xylulose (R01432, EC 5.3.1.5). Catalysed by xylose isomerase: HCR76_03200.
  D-Xylose <=> Xylitol. Xylitol + Oxygen <=> D-Xylose + Hydrogen peroxide (R07152, EC 1.1.3.41). Catalysed by alditol oxidase: HCR76_12005.
  Deoxycytidine <=> dCMP. dCMP + H2O <=> Deoxycytidine + Orthophosphate (R01664, EC 3.1.3.5). Catalysed by 5'-nucleotidase: HCR76_12305; 5'-nucleotidase: HCR76_13090.
  Pyridoxal <=> Pyridoxine. Pyridoxine + NADP+ <=> Pyridoxal + NADPH + H+ (R01708, EC 1.1.1.65). Catalysed by pyridoxine 4-dehydrogenase: HCR76_09385, HCR76_15055.
  O-Acetyl-L-homoserine <=> L-Homoserine. Acetyl-CoA + L-Homoserine <=> CoA + O-Acetyl-L-homoserine (R01776, EC 2.3.1.31). Catalysed by homoserine O-acetyltransferase/O-succinyltransferase: HCR76_10490.
  O-Acetyl-L-homoserine <=> L-Homocysteine. O-Acetyl-L-homoserine + Thiosulfate + Thioredoxin + H+ <=> L-Homocysteine + Sulfite + Thioredoxin disulfide + Acetate (R02026). Catalysed by cystathionine gamma-synthase: HCR76_03035; O-acetylhomoserine (thiol)-lyase: HCR76_05185, HCR76_10485.
  Imidazole-4-acetaldehyde <=> Imidazole-4-acetate. Imidazole-4-acetaldehyde + NAD+ + H2O <=> Imidazole-4-acetate + NADH + H+ (R04065, EC 1.2.1.3). Catalysed by aldehyde dehydrogenase (NAD+): HCR76_05505, HCR76_09975.
  Mannitol <=> D-Mannitol 1-phosphate. D-Mannitol 1-phosphate + H2O <=> Mannitol + Orthophosphate (R02167, EC 3.1.3.22). Catalysed by mannitol-1-/sugar-/sorbitol-6-phosphatase: HCR76_14220.
  D-Mannitol 1-phosphate <=> D-Fructose 6-phosphate. D-Mannitol 1-phosphate + NAD+ <=> D-Fructose 6-phosphate + NADH + H+ (R00758, EC 1.1.1.17). Catalysed by mannitol-1-phosphate 5-dehydrogenase: HCR76_03540.
  (S)-Lactaldehyde <=> (S)-Lactate. (S)-Lactaldehyde + NAD+ + H2O <=> (S)-Lactate + NADH + H+ (R01446, EC 1.2.1.22). Catalysed by lactaldehyde dehydrogenase / glycolaldehyde dehydrogenase: HCR76_16220.
  Nicotinamide-beta-riboside <=> Nicotinamide. Nicotinamide-beta-riboside + Orthophosphate <=> Nicotinamide + alpha-D-Ribose 1-phosphate (R02294, EC 2.4.2.1). Catalysed by purine-nucleoside phosphorylase: HCR76_04630.
  Nicotinamide-beta-riboside <=> Nicotinamide D-ribonucleotide. Nicotinamide D-ribonucleotide + H2O <=> Nicotinamide-beta-riboside + Orthophosphate (R02323, EC 3.1.3.5). Catalysed by 5'-nucleotidase: HCR76_12305; 5'-nucleotidase: HCR76_13090.
  Nicotinamide D-ribonucleotide <=> NAD+. NAD+ + H2O <=> AMP + Nicotinamide D-ribonucleotide (R00103, EC 3.6.1.22). Catalysed by NAD+ diphosphatase: nudC.
  Nicotinamide D-ribonucleotide <=> NAD+. ATP + Nicotinamide D-ribonucleotide <=> Diphosphate + NAD+ (R00137, EC 2.7.7.18). Catalysed by nicotinate-nucleotide adenylyltransferase: HCR76_09015.
  Nicotinamide D-ribonucleotide <=> Nicotinate D-ribonucleotide. Nicotinamide D-ribonucleotide + H2O <=> Nicotinate D-ribonucleotide + Ammonia (R02322, EC 3.5.1.42). Catalysed by nicotinamide-nucleotide amidase: HCR76_09700.
  L-Rhamnose <=> L-Rhamnulose (R02437, EC 5.3.1.14). Catalysed by L-rhamnose isomerase / sugar isomerase: rhaI (HCR76_02110).
  L-Rhamnulose <=> L-Rhamnulose 1-phosphate. ATP + L-Rhamnulose <=> ADP + L-Rhamnulose 1-phosphate (R03014, EC 2.7.1.5). Catalysed by rhamnulokinase: HCR76_02100.
  L-Rhamnonate <=> 2-Dehydro-3-deoxy-L-rhamnonate. L-Rhamnonate <=> 2-Dehydro-3-deoxy-L-rhamnonate + H2O (R03774, EC 4.2.1.90). Catalysed by L-rhamnonate dehydratase: rhmD (HCR76_02070).
  Deoxycytidine <=> Deoxyuridine. Deoxycytidine + H2O <=> Deoxyuridine + Ammonia (R02485, EC 3.5.4.5). Catalysed by cytidine deaminase: HCR76_04515, HCR76_15095.
  Deoxyuridine <=> dUMP. ATP + Deoxyuridine <=> ADP + dUMP (R02099, EC 2.7.1.21). Catalysed by thymidine kinase: HCR76_11625.
  Deoxyuridine <=> dUMP. dUMP + H2O <=> Deoxyuridine + Orthophosphate (R02102, EC 3.1.3.5). Catalysed by 5'-nucleotidase: HCR76_12305; 5'-nucleotidase: HCR76_13090.
  Deoxyuridine <=> Uracil. Deoxyuridine + Orthophosphate <=> Uracil + 2-Deoxy-D-ribose 1-phosphate (R02484, EC 2.4.2.4, 2.4.2.1). Catalysed by thymidine phosphorylase: HCR76_04520; purine-nucleoside phosphorylase: HCR76_04630.
  Mannitol <=> D-Mannitol 1-phosphate. Protein N(pi)-phospho-L-histidine + Mannitol <=> Protein histidine + D-Mannitol 1-phosphate (R02704, EC 2.7.1.197). Catalysed by mannitol PTS system EIIA component: HCR76_03535; mannitol PTS system EIICBA or EIICB component: HCR76_03530.
  beta-D-Fructose 6-phosphate <=> alpha-D-Glucose 6-phosphate. alpha-D-Glucose 6-phosphate <=> beta-D-Fructose 6-phosphate (R02740, EC 5.3.1.9). Catalysed by glucose-6-phosphate isomerase: HCR76_07980.
  2-Deoxy-D-ribose 5-phosphate <=> D-Glyceraldehyde 3-phosphate. 2-Deoxy-D-ribose 5-phosphate <=> D-Glyceraldehyde 3-phosphate + Acetaldehyde (R01066, EC 4.1.2.4). Catalysed by deoxyribose-phosphate aldolase: deoC (HCR76_09980), deoC (HCR76_15580).
  2-Deoxy-D-ribose 5-phosphate <=> Deoxyribose. 2-Deoxy-D-ribose 5-phosphate + ADP <=> Deoxyribose + ATP (R02750, EC 2.7.1.15). Catalysed by ribokinase: HCR76_15605, HCR76_16475.
  3-Oxoacyl-[acyl-carrier protein] <=> (3R)-3-Hydroxyacyl-[acyl-carrier protein]. (3R)-3-Hydroxyacyl-[acyl-carrier protein] + NADP+ <=> 3-Oxoacyl-[acyl-carrier protein] + NADPH + H+ (R02767, EC 1.1.1.100). Catalysed by 3-oxoacyl-[acyl-carrier protein] reductase: HCR76_01995, HCR76_03265, fabG, HCR76_11935, HCR76_15105, HCR76_15960, HCR76_15995.
  UDP-N-acetylmuramoyl-L-alanine <=> UDP-N-acetylmuramoyl-L-alanyl-D-glutamate. ATP + UDP-N-acetylmuramoyl-L-alanine + D-Glutamate <=> ADP + Orthophosphate + UDP-N-acetylmuramoyl-L-alanyl-D-glutamate (R02783, EC 6.3.2.9). Catalysed by UDP-N-acetylmuramoylalanine--D-glutamate ligase: HCR76_07535.
  UDP-N-acetylmuramoyl-L-alanyl-gamma-D-glutamyl-L-lysine <=> UDPMurNAc(oyl-L-Ala-D-gamma-Glu-L-Lys-D-Ala-D-Ala). ATP + UDP-N-acetylmuramoyl-L-alanyl-gamma-D-glutamyl-L-lysine + D-Alanyl-D-alanine <=> ADP + Orthophosphate + UDPMurNAc(oyl-L-Ala-D-gamma-Glu-L-Lys-D-Ala-D-Ala) (R04573, EC 6.3.2.10). Catalysed by UDP-N-acetylmuramoyl-tripeptide--D-alanyl-D-alanine ligase: HCR76_07525.
  UDPMurNAc(oyl-L-Ala-D-gamma-Glu-L-Lys-D-Ala-D-Ala) <=> MurAc(oyl-L-Ala-D-gamma-Glu-L-Lys-D-Ala-D-Ala)-diphospho-undecaprenol. UDPMurNAc(oyl-L-Ala-D-gamma-Glu-L-Lys-D-Ala-D-Ala) + di-trans,poly-cis-Undecaprenyl phosphate <=> UMP + MurAc(oyl-L-Ala-D-gamma-Glu-L-Lys-D-Ala-D-Ala)-diphospho-undecaprenol (R05629, EC 2.7.8.13). Catalysed by phospho-N-acetylmuramoyl-pentapeptide-transferase: HCR76_07530.
  MurAc(oyl-L-Ala-D-gamma-Glu-L-Lys-D-Ala-D-Ala)-diphospho-undecaprenol <=> Undecaprenyl-diphospho-N-acetylmuramoyl-(N-acetylglucosamine)-L-alanyl-gamma-D-glutamyl-L-lysyl-D-alanyl-D-alanine. MurAc(oyl-L-Ala-D-gamma-Glu-L-Lys-D-Ala-D-Ala)-diphospho-undecaprenol + UDP-N-acetyl-alpha-D-glucosamine <=> Undecaprenyl-diphospho-N-acetylmuramoyl-(N-acetylglucosamine)-L-alanyl-gamma-D-glutamyl-L-lysyl-D-alanyl-D-alanine + UDP (R05662, EC 2.4.1.227). Catalysed by UDP-N-acetylglucosamine--N-acetylmuramyl-(pentapeptide) pyrophosphoryl-undecaprenol N-acetylglucosamine transferase: HCR76_07545.
  XTP <=> Xanthosine 5'-phosphate. XTP + H2O <=> Xanthosine 5'-phosphate + Diphosphate (R02720, EC 3.6.1.66). Catalysed by XTP/dITP diphosphohydrolase: rdgB.
  Pantetheine <=> Pantetheine 4'-phosphate. ATP + Pantetheine <=> ADP + Pantetheine 4'-phosphate (R02971, EC 2.7.1.33). Catalysed by type I pantothenate kinase: HCR76_03665.
  UDP-N-acetylmuramoyl-L-alanine <=> UDP-N-acetylmuramate. ATP + UDP-N-acetylmuramate + L-Alanine <=> ADP + Orthophosphate + UDP-N-acetylmuramoyl-L-alanine (R03193, EC 6.3.2.8). Catalysed by UDP-N-acetylmuramate--alanine ligase: murC (HCR76_07550).
  O-Acetyl-L-homoserine <=> L-Cystathionine. O-Acetyl-L-homoserine + L-Cysteine <=> L-Cystathionine + Acetate (R03217, EC 2.5.1.48). Catalysed by cystathionine gamma-synthase: HCR76_03035.
  4-Trimethylammoniobutanal <=> 4-Trimethylammoniobutanoate. 4-Trimethylammoniobutanal + NAD+ + H2O <=> 4-Trimethylammoniobutanoate + NADH + H+ (R03283, EC 1.2.1.3). Catalysed by aldehyde dehydrogenase (NAD+): HCR76_05505, HCR76_09975.
  Carbamate <=> Carbamoyl phosphate. ATP + Carbamate <=> ADP + Carbamoyl phosphate (R01395, EC 6.3.5.5). Catalysed by carbamoyl-phosphate synthase large subunit: carB; carbamoyl-phosphate synthase small subunit: carA.
  D-Allose 6-phosphate <=> D-Allulose 6-phosphate (R09030, EC 5.3.1.6). Catalysed by ribose 5-phosphate isomerase B: HCR76_09175, HCR76_16275.
  L-Selenocysteine <=> L-Alanine + Hydrogen selenide. L-Selenocysteine + Reduced acceptor <=> Hydrogen selenide + L-Alanine + Acceptor (R03599, EC 4.4.1.16). Catalysed by cysteine desulfurase / selenocysteine lyase: HCR76_02310.
  Phylloquinone <=> Phylloquinol. Phylloquinone + NADH + H+ <=> Phylloquinol + NAD+ (R03816, EC 1.6.5.2). Catalysed by NAD(P)H dehydrogenase (quinone): HCR76_05820.
  Glutaminyl-tRNA <=> L-Glutamyl-tRNA(Gln). Glutaminyl-tRNA + L-Glutamate + Orthophosphate + ADP <=> L-Glutamyl-tRNA(Gln) + L-Glutamine + ATP + H2O (R03905, EC 6.3.5.7). Catalysed by aspartyl-tRNA(Asn)/glutamyl-tRNA(Gln) amidotransferase subunit A: gatA (HCR76_07315); aspartyl-tRNA(Asn)/glutamyl-tRNA(Gln) amidotransferase subunit B: gatB (HCR76_07320); aspartyl-tRNA(Asn)/glutamyl-tRNA(Gln) amidotransferase subunit C: gatC (HCR76_07310).
  2-Hydroxyglutarate <=> 2-Hydroxyglutaryl-CoA. Acetyl-CoA + 2-Hydroxyglutarate <=> Acetate + 2-Hydroxyglutaryl-CoA (R04000, EC 2.8.3.12). Catalysed by glutaconate CoA-transferase, subunit A: HCR76_16080; glutaconate CoA-transferase, subunit B: HCR76_16075.
  3-Hydroxyisovaleryl-CoA <=> 3-Methylcrotonyl-CoA. 3-Hydroxyisovaleryl-CoA <=> 3-Methylcrotonyl-CoA + H2O (R04137, EC 4.2.1.17). Catalysed by 3-hydroxyacyl-CoA dehydrogenase / enoyl-CoA hydratase / 3-hydroxybutyryl-CoA epimerase: HCR76_17135.
  Globoside <=> alpha-D-Galactosyl-(1->4)-beta-D-galactosyl-(1->4)-beta-D-glucosyl-(1<->1)-ceramide. alpha-D-Galactosyl-(1->4)-beta-D-galactosyl-(1->4)-beta-D-glucosyl-(1<->1)-ceramide + N-Acetyl-D-galactosamine <=> Globoside + H2O (R04184, EC 3.2.1.52). Catalysed by hexosaminidase: HCR76_02650, HCR76_04195, HCR76_12120.
  alpha-D-Galactosyl-(1->4)-beta-D-galactosyl-(1->4)-beta-D-glucosyl-(1<->1)-ceramide <=> Lactosylceramide. alpha-D-Galactosyl-(1->4)-beta-D-galactosyl-(1->4)-beta-D-glucosyl-(1<->1)-ceramide + H2O <=> D-Galactose + Lactosylceramide (R03618, EC 3.2.1.22). Catalysed by alpha-galactosidase: melA.
  (2S,3S)-3-Hydroxy-2-methylbutanoyl-CoA <=> 2-Methylacetoacetyl-CoA. (2S,3S)-3-Hydroxy-2-methylbutanoyl-CoA + NAD+ <=> 2-Methylacetoacetyl-CoA + NADH + H+ (R04203, EC 1.1.1.35). Catalysed by 3-hydroxyacyl-CoA dehydrogenase / enoyl-CoA hydratase / 3-hydroxybutyryl-CoA epimerase: HCR76_17135.
  (2S,3S)-3-Hydroxy-2-methylbutanoyl-CoA <=> 2-Methylbut-2-enoyl-CoA. (2S,3S)-3-Hydroxy-2-methylbutanoyl-CoA <=> 2-Methylbut-2-enoyl-CoA + H2O (R04204, EC 4.2.1.17). Catalysed by 3-hydroxyacyl-CoA dehydrogenase / enoyl-CoA hydratase / 3-hydroxybutyryl-CoA epimerase: HCR76_17135.
  2-Methylbut-2-enoyl-CoA <=> (S)-2-Methylbutanoyl-CoA. (S)-2-Methylbutanoyl-CoA + Acceptor <=> 2-Methylbut-2-enoyl-CoA + Reduced acceptor (R03172, EC 1.3.8.5). Catalysed by short-chain 2-methylacyl-CoA dehydrogenase: HCR76_09775.
  (1E)-4-Oxobut-1-ene-1,2,4-tricarboxylate <=> (1E,3E)-4-Hydroxybuta-1,3-diene-1,2,4-tricarboxylate (R07839, EC 5.3.2.8). Catalysed by 4-oxalomesaconate tautomerase: HCR76_14750.
  4-Carboxy-4-hydroxy-2-oxoadipate <=> (1E)-4-Oxobut-1-ene-1,2,4-tricarboxylate. 4-Carboxy-4-hydroxy-2-oxoadipate <=> (1E)-4-Oxobut-1-ene-1,2,4-tricarboxylate + H2O (R04478, EC 4.2.1.83). Catalysed by 4-oxalomesaconate hydratase: HCR76_14770.
  N-Acetyl-D-galactosaminyl-(N-acetylneuraminyl)-D-galactosyl-D-glucosylceramide <=> GM3. N-Acetyl-D-galactosaminyl-(N-acetylneuraminyl)-D-galactosyl-D-glucosylceramide + H2O <=> GM3 + N-Acetyl-D-galactosamine (R04586, EC 3.2.1.52). Catalysed by hexosaminidase: HCR76_02650, HCR76_04195, HCR76_12120.
  Phenylpropanoate <=> cis-3-(Carboxy-ethyl)-3,5-cyclo-hexadiene-1,2-diol. Phenylpropanoate + Oxygen + NADH + H+ <=> cis-3-(Carboxy-ethyl)-3,5-cyclo-hexadiene-1,2-diol + NAD+ (R06782, EC 1.14.12.19). Catalysed by 3-phenylpropionate/trans-cinnamate dioxygenase ferredoxin reductase component: HCR76_04765; 3-phenylpropionate/trans-cinnamate dioxygenase ferredoxin component: HCR76_07945.
  5-Hydroxyindoleacetaldehyde <=> 5-Hydroxyindoleacetate. 5-Hydroxyindoleacetaldehyde + NAD+ + H2O <=> 5-Hydroxyindoleacetate + H+ + NADH (R04903, EC 1.2.1.3). Catalysed by aldehyde dehydrogenase (NAD+): HCR76_05505, HCR76_09975.
  L-Selenocysteine <=> L-Selenocystathionine. O-Phosphorylhomoserine + L-Selenocysteine <=> L-Selenocystathionine + Orthophosphate (R04944, EC 2.5.1.48). Catalysed by cystathionine gamma-synthase: HCR76_03035.
  L-Selenocystathionine <=> Selenohomocysteine. L-Selenocystathionine + H2O <=> Selenohomocysteine + Ammonia + Pyruvate (R04941, EC 4.4.1.13). Catalysed by cysteine-S-conjugate beta-lyase: HCR76_02180, HCR76_04075, HCR76_05385.
  Selenohomocysteine <=> L-Selenomethionine. Selenohomocysteine + 5-Methyltetrahydropteroyltri-L-glutamate <=> L-Selenomethionine + Tetrahydropteroyltri-L-glutamate (R09365, EC 2.1.1.14). Catalysed by 5-methyltetrahydropteroyltriglutamate--homocysteine methyltransferase: metE.
  L-Selenomethionine <=> Methaneselenol. L-Selenomethionine + H2O <=> Methaneselenol + Ammonia + 2-Oxobutanoate (R04770, EC 4.4.1.11). Catalysed by methionine-gamma-lyase: HCR76_09870.
  L-Selenomethionine <=> Selenomethionyl-tRNA(Met). ATP + L-Selenomethionine + tRNA(Met) <=> AMP + Diphosphate + Selenomethionyl-tRNA(Met) (R04773, EC 6.1.1.10). Catalysed by methionyl-tRNA synthetase: HCR76_05280.
  L-Selenocysteine <=> L-Selenocystathionine. O-Succinyl-L-homoserine + L-Selenocysteine <=> L-Selenocystathionine + Succinate (R04946, EC 2.5.1.48). Catalysed by cystathionine gamma-synthase: HCR76_03035.
  GA2 <=> Lactosylceramide. GA2 + H2O <=> Lactosylceramide + N-Acetyl-D-galactosamine (R03492, EC 3.2.1.52). Catalysed by hexosaminidase: HCR76_02650, HCR76_04195, HCR76_12120.
  trans-3-Chloroacrylic acid <=> trans-3-Chloroallyl aldehyde. trans-3-Chloroallyl aldehyde + H2O <=> trans-3-Chloroacrylic acid + 2 H+ (R05237, EC 1.2.1.3). Catalysed by aldehyde dehydrogenase (NAD+): HCR76_05505, HCR76_09975.
  cis-3-Chloroacrylic acid <=> cis-3-Chloroallyl aldehyde. cis-3-Chloroallyl aldehyde + H2O <=> cis-3-Chloroacrylic acid + 2 H+ (R05238, EC 1.2.1.3). Catalysed by aldehyde dehydrogenase (NAD+): HCR76_05505, HCR76_09975.
  Chloroacetic acid <=> Chloroacetaldehyde. Chloroacetaldehyde + NAD+ + H2O <=> Chloroacetic acid + NADH + H+ (R05286, EC 1.2.1.3). Catalysed by aldehyde dehydrogenase (NAD+): HCR76_05505, HCR76_09975.
  Chloroacetic acid <=> Glycolate. Chloroacetic acid + H2O <=> Glycolate + Hydrochloric acid (R05287, EC 3.8.1.3). Catalysed by haloacetate dehalogenase: HCR76_15190.
  Adipate semialdehyde <=> Adipate. Adipate semialdehyde + NADP+ + H2O <=> Adipate + NADPH + H+ (R05099, EC 1.2.1.4). Catalysed by NADP-dependent aldehyde dehydrogenase: HCR76_14865.
  4-Chlorocatechol <=> 5-Chloro-2-hydroxymuconic semialdehyde. 4-Chlorocatechol + Oxygen <=> 5-Chloro-2-hydroxymuconic semialdehyde (R05406, EC 1.13.11.2). Catalysed by catechol 2,3-dioxygenase: HCR76_12860.
  L-Allothreonine <=> Glycine. L-Allothreonine <=> Glycine + Acetaldehyde (R06171, EC 4.1.2.48). Catalysed by threonine aldolase: HCR76_13205.
  (R)-Lipoate <=> Lipoyl-AMP. ATP + (R)-Lipoate <=> Diphosphate + Lipoyl-AMP (R07770, EC 6.3.1.20). Catalysed by lipoate---protein ligase: HCR76_02290.
  1D-chiro-Inositol <=> 1-Keto-D-chiro-inositol. 1D-chiro-Inositol + NAD+ <=> 1-Keto-D-chiro-inositol + NADH + H+ (R09951, EC 1.1.1.369). Catalysed by myo-inositol 2-dehydrogenase / D-chiro-inositol 1-dehydrogenase: HCR76_17285.
  Linamarin <=> Acetone cyanohydrin. Linamarin + H2O <=> Acetone cyanohydrin + beta-D-Glucose (R10040, EC 3.2.1.21). Catalysed by beta-glucosidase: HCR76_16405; beta-glucosidase: HCR76_02320, HCR76_15180.
  (S)-2-Aminobutanoate <=> 2-Oxobutanoate. (S)-2-Aminobutanoate + 2-Oxoglutarate <=> 2-Oxobutanoate + L-Glutamate (R10991, EC 2.6.1.42). Catalysed by branched-chain amino acid aminotransferase: HCR76_06905, HCR76_06915.
  (R)-Lipoate <=> Enzyme N6-(lipoyl)lysine. ATP + (R)-Lipoate + [Lipoyl-carrier protein]-L-lysine <=> Protein N6-(lipoyl)lysine + AMP + Diphosphate (R11143, EC 6.3.1.20). Catalysed by lipoate---protein ligase: HCR76_02290.
  (R)-Lipoate <=> Lipoylprotein. ATP + (R)-Lipoate + Glycine cleavage system H <=> Lipoylprotein + AMP + Diphosphate (R12433, EC 6.3.1.20). Catalysed by lipoate---protein ligase: HCR76_02290.
  Dihydrolipoate <=> Dihydrolipoyl-AMP. ATP + Dihydrolipoate <=> Dihydrolipoyl-AMP + Diphosphate (R12434). Catalysed by lipoate---protein ligase: HCR76_02290.
  Daidzin <=> Daidzein. Daidzin + H2O <=> Daidzein + beta-D-Glucose (R13051, EC 3.2.1.21). Catalysed by beta-glucosidase: HCR76_16405; beta-glucosidase: HCR76_02320, HCR76_15180.
  Acyl-[acyl-carrier protein] + Malonyl-[acyl-carrier protein] <=> 3-Oxoacyl-[acyl-carrier protein] + CO2 + Acyl-carrier protein (R02768, EC 2.3.1.179). Catalysed by 3-oxoacyl-[acyl-carrier-protein] synthase II: HCR76_08725, HCR76_09930.

[Other genes on the map]
  HCR76_06635: hypothetical protein [K00424; EC 7.1.1.7]
  atpB (HCR76_10245): F0F1 ATP synthase subunit A [K02108]
  HCR76_10235: F0F1 ATP synthase subunit B [K02109]
  atpE (HCR76_10240): ATP synthase F0 subunit C [K02110]
  HCR76_10225: F0F1 ATP synthase subunit alpha [K02111; EC 7.1.2.2, 7.2.2.1]
  atpD (HCR76_10215): F0F1 ATP synthase subunit beta [K02112; EC 7.1.2.2, 7.2.2.1]
  HCR76_10230: F0F1 ATP synthase subunit delta [K02113]
  HCR76_10210: F0F1 ATP synthase subunit epsilon [K02114]
  HCR76_10220: F0F1 ATP synthase subunit gamma [K02115]
  ctaD (HCR76_07635): cytochrome c oxidase subunit I [K02274; EC 7.1.1.9]
  coxB (HCR76_07630): cytochrome c oxidase subunit II [K02275; EC 7.1.1.9]
  HCR76_07660: heme-copper oxidase subunit III [K02276; EC 7.1.1.9]
  HCR76_03960: glucosamine-6-phosphate deaminase [K02564; EC 3.5.99.6]
  HCR76_07520: penicillin-binding protein 2 [K03587; EC 3.4.16.4]
  HCR76_05540: NAD(P)/FAD-dependent oxidoreductase [K03885; EC 1.6.5.9]
  HCR76_07655: c-type cytochrome [K03889; EC 7.1.1.8]
  HCR76_07650: Rieske (2Fe-2S) protein [K03890; EC 7.1.1.8]
  HCR76_07645: ubiquinol-cytochrome c reductase cytochrome b subunit [K03891; EC 7.1.1.8]
  HCR76_00245: penicillin-binding protein 2 [K05364]
  HCR76_07360: hypothetical protein [K07258; EC 3.4.16.4]
  dacB (HCR76_11225): D-alanyl-D-alanine carboxypeptidase/D-alanyl-D-alanine-endopeptidase [K07259; EC 3.4.16.4, 3.4.21.-]
  HCR76_14475: M15 family metallopeptidase [K07260; EC 3.4.17.14]
  HCR76_07640: cytochrome c oxidase subunit 4 [K27109; EC 7.1.1.9]

[Modules complete in this genome]
  Valine/isoleucine biosynthesis, pyruvate => valine / 2-oxobutanoate => isoleucine (M00019)
  Serine biosynthesis, glycerate-3P => serine (M00020)
  Cysteine biosynthesis, serine => cysteine (M00021)
  C10-C20 isoprenoid biosynthesis, bacteria (M00364)
  C10-C20 isoprenoid biosynthesis, archaea (M00365)
  Histidine biosynthesis, PRPP => histidine (M00026)
  Ornithine biosynthesis, glutamate => ornithine (M00028)
  Methionine degradation (M00035)
  De novo purine biosynthesis, PRPP + glutamine => IMP (M00048)
  Adenine ribonucleotide biosynthesis, IMP => ADP,ATP (M00049)
  Guanine ribonucleotide biosynthesis, IMP => GDP,GTP (M00050)
  Pyrimidine ribonucleotide biosynthesis, UMP => UDP/UTP,CDP/CTP (M00052)
  Ectoine biosynthesis, aspartate => ectoine (M00033)
  Deoxyribonucleotide biosynthesis, ADP/GDP/CDP/UDP => dATP/dGTP/dCTP/dUTP (M00053)
  beta-Oxidation, acyl-CoA synthesis (M00086)
  Glucuronate degradation, glucuronate => pyruvate + glyceraldehyde-3P (M00061)
  C1-unit interconversion, prokaryotes (M00140)
  Cytochrome bd ubiquinol oxidase (M00153)
  Formaldehyde assimilation, ribulose monophosphate pathway (M00345)
  Histidine degradation, histidine => N-formiminoglutamate => glutamate (M00045)
  Succinate dehydrogenase, prokaryotes (M00149)
  Citrate cycle, first carbon oxidation, oxaloacetate => 2-oxoglutarate (M00010)
  Citrate cycle, second carbon oxidation, 2-oxoglutarate => oxaloacetate (M00011)
  Glyoxylate cycle (M00012)
  Glycolysis, core module involving three-carbon compounds (M00002)
  Gluconeogenesis, oxaloacetate => fructose-6P (M00003)
  Pentose phosphate pathway (Pentose phosphate cycle) (M00004)
  PRPP biosynthesis, ribose-5P => PRPP (M00005)
  Pentose phosphate pathway, oxidative phase, glucose-6P => ribulose-5P (M00006)
  Glycolysis (Embden-Meyerhof pathway), glucose => pyruvate (M00001)
  NAD biosynthesis, aspartate => quinolinate => NAD (M00115)
  Pantothenate biosynthesis, valine/L-aspartate => pantothenate (M00119)
  Pentose phosphate pathway, non-oxidative phase, fructose-6P => ribose-5P (M00007)
  Citrate cycle (TCA cycle, Krebs cycle) (M00009)
  Proline biosynthesis, glutamate => proline (M00015)
  Lysine biosynthesis, succinyl-DAP pathway, aspartate => lysine (M00016)
  Methionine biosynthesis, aspartate => homoserine => methionine (M00017)
  Threonine biosynthesis, aspartate => homoserine => threonine (M00018)
  Coenzyme A biosynthesis, pantothenate => CoA (M00120)
  C5 isoprenoid biosynthesis, mevalonate pathway (M00095)
  C5 isoprenoid biosynthesis, non-mevalonate pathway (M00096)
  Cytochrome bc1 complex respiratory unit (M00151)
  Cytochrome c oxidase, prokaryotes (M00155)
  UDP-Glc biosynthesis, Glc => UDP-Glc (M00549)
  Glycine cleavage system (M00621)
  Galactose degradation, Leloir pathway, galactose => alpha-D-glucose-1P (M00632)
  UDP-Gal biosynthesis, Gal => UDP-Gal (M00554)
  Isoleucine biosynthesis, threonine => 2-oxobutanoate => isoleucine (M00570)
  F-type ATPase, prokaryotes and chloroplasts (M00157)
  Phosphate acetyltransferase-acetate kinase pathway, acetyl-CoA => acetate (M00579)
  Leucine biosynthesis, 2-oxoisovalerate => 2-oxoisocaproate (M00432)
  CAM (Crassulacean acid metabolism), dark (M00168)
  Pyruvate oxidation, pyruvate => acetyl-CoA (M00307)
  beta-Oxidation (M00087)
  Arginine biosynthesis, ornithine => arginine (M00844)
  dTDP-L-Rha biosynthesis, Glc-1P => dTDP-L-Rha (M00793)
  Lipoic acid biosynthesis, plants and bacteria, octanoyl-ACP => dihydrolipoyl-E2/H (M00881)
  Proline degradation, proline => glutamate (M00970)
  UDP-GlcNAc biosynthesis, prokaryotes, Fru-6P => UDP-GlcNAc (M00909)
  Adenine ribonucleotide degradation, AMP => Urate (M00958)
  Pyridoxal phosphate biosynthesis, R5P + glyceraldehyde-3P + glutamine => pyridoxal-P (M00916)
  UDP-MurNAc biosynthesis, Fru-6P => UDP-MurNAc (M00995)
  GDP-L-Fuc biosynthesis, GDP-Man => GDP-L-Fuc (M01016)
  Ornithine-ammonia cycle (M00978)
  UDP-Galf biosynthesis, UDP-Glc => UDP-Galf (M01004)
  Methylcitrate cycle (M00982)
  GDP-Man biosynthesis, Fru-6P => GDP-Man (M01000)

[Related pathways]
  Glycolysis / Gluconeogenesis; Citrate cycle (TCA cycle); Pentose phosphate pathway; Pentose and glucuronate interconversions; Fructose and mannose metabolism; Galactose metabolism; Ascorbate and aldarate metabolism; Fatty acid biosynthesis; Fatty acid degradation; Ubiquinone and other terpenoid-quinone biosynthesis; Oxidative phosphorylation; Arginine biosynthesis; Purine metabolism; Pyrimidine metabolism; Alanine, aspartate and glutamate metabolism; Glycine, serine and threonine metabolism; Monobactam biosynthesis; Cysteine and methionine metabolism; Valine, leucine and isoleucine degradation; Valine, leucine and isoleucine biosynthesis; Lysine biosynthesis; Lysine degradation; Penicillin and cephalosporin biosynthesis; Arginine and proline metabolism; Carbapenem biosynthesis; Histidine metabolism; Tyrosine metabolism; Phenylalanine metabolism; Chlorocyclohexane and chlorobenzene degradation; Benzoate degradation; Tryptophan metabolism; Phenylalanine, tyrosine and tryptophan biosynthesis; Novobiocin biosynthesis; Phenazine biosynthesis; beta-Alanine metabolism; Taurine and hypotaurine metabolism; Selenocompound metabolism; Cyanoamino acid metabolism; D-Amino acid metabolism; Glutathione metabolism; Starch and sucrose metabolism; Other glycan degradation; Other types of O-glycan biosynthesis; Mannose type O-glycan biosynthesis; Amino sugar and nucleotide sugar metabolism; Streptomycin biosynthesis; Polyketide sugar unit biosynthesis; Acarbose and validamycin biosynthesis; O-Antigen nucleotide sugar biosynthesis; O-Antigen repeat unit biosynthesis; Exopolysaccharide biosynthesis; Peptidoglycan biosynthesis; Teichoic acid biosynthesis; Glycerolipid metabolism; Inositol phosphate metabolism; Glycerophospholipid metabolism; alpha-Linolenic acid metabolism; Sphingolipid metabolism; Pyruvate metabolism; Xylene degradation; Chloroalkane and chloroalkene degradation; Aminobenzoate degradation; Glyoxylate and dicarboxylate metabolism; Propanoate metabolism; Styrene degradation; Butanoate metabolism; C5-Branched dibasic acid metabolism; One carbon pool by folate; Methane metabolism; Carbon fixation by Calvin cycle; Other carbon fixation pathways; Thiamine metabolism; Riboflavin metabolism; Vitamin B6 metabolism; Nicotinate and nicotinamide metabolism; Pantothenate and CoA biosynthesis; Biotin metabolism; Lipoic acid metabolism; Folate biosynthesis; Porphyrin metabolism; Terpenoid backbone biosynthesis; Pinene, camphor and geraniol degradation; Nitrogen metabolism; Sulfur metabolism; Caprolactam degradation; Degradation of flavonoids; Biosynthesis of various plant secondary metabolites; Biosynthesis of unsaturated fatty acids
